A KEGG organism pathway
Organism: Methylomonas sp. DH-1 (Prokaryotes > Bacteria > other Gammaproteobacteria > Methylomonas)
Derived from the reference map by orthology, which does not show that the pathway is active here.
Only part of this genome's gene assignments is listed here.

Reactions:
- Squalene <=> Diploptene (R07322, EC 5.4.99.17). Catalysed by squalene-hopene/tetraprenyl-beta-curcumene cyclase: AYM39_06140.
- Squalene => Diplopterol. Squalene + H2O <=> Diplopterol (R07323, EC 4.2.1.129). Catalysed by squalene-hopene/tetraprenyl-beta-curcumene cyclase: AYM39_06140.

Name of this pathway: Sesquiterpenoid and triterpenoid biosynthesis - Methylomonas sp. DH-1
KEGG pathway mdh00909
Class: Metabolism > Metabolism of terpenoids and polyketides
